Cardiolipin Biosynthesis CL(i-15:0/i-15:0/i-21:0/22:0) (PW600116)

Organism: Bos taurus
Category: Metabolic
Propagated by homology from PW453055

Description:
Cardiolipin (CL) is an important component of the inner mitochondrial membrane where it constitutes about 20% of the total lipid composition. It is essential for the optimal function of numerous enzymes that are involved in mitochondrial energy metabolism (Wikipedia). Cardiolipin biosynthesis occurs mainly in the mitochondria, but there also exists an alternative synthesis route for CDP-diacylglycerol that takes place in the endoplasmic reticulum. This second route may supplement this pathway. All membrane-localized enzymes are coloured dark green in the image. First, dihydroxyacetone phosphate (or glycerone phosphate) from glycolysis is used by the cytosolic enzyme glycerol-3-phosphate dehydrogenase [NAD(+)] to synthesize sn-glycerol 3-phosphate. Second, the mitochondrial outer membrane enzyme glycerol-3-phosphate acyltransferase esterifies an acyl-group to the sn-1 position of sn-glycerol 3-phosphate to form 1-acyl-sn-glycerol 3-phosphate (lysophosphatidic acid or LPA). Third, the enzyme 1-acyl-sn-glycerol-3-phosphate acyltransferase converts LPA into phosphatidic acid (PA or 1,2-diacyl-sn-glycerol 3-phosphate) by esterifying an acyl-group to the sn-2 position of the glycerol backbone. PA is then transferred to the inner mitochondrial membrane to continue cardiolipin synthesis. Fourth, magnesium-dependent phosphatidate cytidylyltransferase catalyzes the conversion of PA into CDP-diacylglycerol. Fifth, CDP-diacylglycerol--glycerol-3-phosphate 3-phosphatidyltransferase synthesizes phosphatidylglycerophosphate (PGP). Sixth, phosphatidylglycerophosphatase and protein-tyrosine phosphatase dephosphorylates PGP to form phosphatidylglycerol (PG). Last, cardiolipin synthase catalyzes the synthesis of cardiolipin by transferring a phosphatidyl group from a second CDP-diacylglycerol to PG. It requires a divalent metal cation cofactor.

Reactions among these elements:
1. Dihydroxyacetone phosphate + NADH => Glycerol 3-phosphate + NAD; catalyst: Glycerol-3-phosphate dehydrogenase [NAD(+)], cytoplasmic (GPD1)
2. Isopentadecanoyl-CoA + Glycerol 3-phosphate => Coenzyme A + LysoPA(i-15:0/0:0); catalyst: Glycerol-3-phosphate acyltransferase

Proteins:
Glycerol-3-phosphate dehydrogenase [NAD(+)], cytoplasmic (GPD1, Q5EA88); Glycerol-3-phosphate dehydrogenase [NAD(+)], cytoplasmic (GPD1, Q2HJE6); Phosphatidate cytidylyltransferase 2 (CDS2, A0JNC1); CDP-diacylglycerol--glycerol-3-phosphate 3-phosphatidyltransferase, mitochondrial (PGS1, Q2KJ28); Glycerol-3-phosphate acyltransferase; 1-Acyl-sn-glycerol-3-phosphate acyltransferase epsilon; Phosphatidylglycerophosphatase and protein-tyrosine phosphatase 1; Cardiolipin synthase

Genes in the diagram:
GPAM, AGPAT4, PTPMT1, CRLS1

Metabolites:
CDP-DG(i-15:0/i-15:0); Coenzyme A; Cytidine monophosphate; Cytidine triphosphate; Dihydroxyacetone phosphate; Glycerol 3-phosphate; Hydrogen Ion; Isopentadecanoyl-CoA; LysoPA(i-15:0/0:0); NAD; NADH; PA(i-15:0/i-15:0); PG(16:0/16:0); Phosphate; Pyrophosphate; Water